Nitrogen metabolism in Gluconobacter oxydans 621H
Subsystem of EMBL GEMs Gluconobacter oxydans 621H, a genome-scale metabolic model of Gluconobacter oxydans 621H. It holds 9 reactions and 6 genes.
The model file names no subsystems; reactions are grouped by the subsystem or pathway that their identifiers have in BiGG, VMH, KEGG or MetaCyc, so a group may be only a fragment of its pathway.

1. Allantoinase (ALLTN), EC 3.5.2.5
   Allantoin + H2O -> Allantoate + H+  (cytosol)
   Genes: WP_011252472.1 or WP_011252730.1

2. L-glutamate ferredoxin oxidoreductase (GLMS_syn), EC 1.4.7.1
   2-Oxoglutarate + L-Glutamine + 2 H+ + 2 Reduced ferredoxin -> 2 L-Glutamate + 2 Oxidized ferredoxin  (cytosol)
   Genes: WP_011253371.1

3. GLYCL 2 (GLYCL_2), EC 2.1.2.10
   CO2 + 5,10-Methylenetetrahydrofolate + NADH + Ammonium -> Glycine + NAD+ + 5,6,7,8-Tetrahydrofolate  (cytosol)
   Genes: WP_024717166.1

4. Nitrate reductase (Menaquinol-8) (periplasm) (NO3R2bpp), EC 1.7.99.4
   Menaquinol 8 [cytosol] + Nitrate [periplasm] -> Menaquinone 8 [cytosol] + H2O [periplasm] + Nitrite [periplasm]

5. Nitrite Reductase (Menaquinole-8, periplasm) (NTRIR4pp)
   3 Menaquinol 8 [cytosol] + 2 H+ [periplasm] + Nitrite [periplasm] -> 3 Menaquinone 8 [cytosol] + 2 H2O [periplasm] + Ammonium [periplasm]

6. Nitric oxide dioxygenase (NODOx), EC 1.14.12.17
   NADH + 2 Nitric oxide + 2 O2 -> H+ + NAD+ + 2 Nitrate  (cytosol)
   Genes: WP_011252431.1

7. Nitrate reductase (Cytochrome c) periplasmic (NO3R3pp)
   4 H+ [cytosol] + Nitrate [cytosol] + 2 Ferrocytochrome C [cytosol] -> H2O [cytosol] + Nitrite [cytosol] + 2 H+ [periplasm] + 2 Ferricytochrome c [cytosol]

8. Nitric oxide dioxygenase (NODOy), EC 1.14.12.17
   NADPH + 2 Nitric oxide + 2 O2 -> H+ + NADP+ + 2 Nitrate  (cytosol)
   Genes: WP_011252431.1

9. Ureidoglycolate hydrolase (UGLYCH), EC 3.5.3.19
   2 H+ + H2O + (-)-Ureidoglycolate -> CO2 + Glyoxylate + 2 Ammonium  (cytosol)
   Genes: WP_011252851.1